AGORA2 Clostridioides difficile 050 P50 2011: Cholesterol metabolism
Organism: Clostridioides difficile 050 P50 2011
6 reactions and 6 genes.

- Dimethylallyl diphosphate + Isopentenyl diphosphate -> Geranyl diphosphate + Diphosphate in the cytosol. Dimethylallyltranstransferase (EC 2.5.1.1), encoded by unknown genes and HMPREF1123_RS02965 and unknown gene.
- Geranyl diphosphate + Isopentenyl diphosphate -> Farnesyl diphosphate + Diphosphate in the cytosol. Geranyltranstransferase (EC 2.5.1.10), encoded by (unknown gene and HMPREF1123_RS02965 and unknown genes or HMPREF1123_RS02965.
- Farnesyl diphosphate + Isopentenyl diphosphate -> 2-trans,6-trans,10-trans-geranylgeranyl diphosphate(3-) + Diphosphate in the cytosol. Farnesyltranstransferase (EC 2.5.1.29), encoded by HMPREF1123_RS11975.
- Farnesyl diphosphate + Isopentenyl diphosphate -> Diphosphate + trans,trans,cis-Geranylgeranyl diphosphate in the cytosol. Farnesyltranstransferase (Trans, Trans, Cis-Geranylgeranyl Diphosphate-Generating) (EC 2.5.1.-), encoded by HMPREF1123_RS15850 or HMPREF1123_RS05145.
- proton + Nicotinamide adenine dinucleotide - reduced + O2 + squalene -> (S)-2,3-epoxysqualene + Water + Nicotinamide adenine dinucleotide in the cytosol. Squalene epoxidase (nad[c]), encoded by WP_003430068.1.
- lanosterol -> (S)-2,3-epoxysqualene in the cytosol. (S)-2,3-epoxysqualene synthase (EC 5.4.99.7), encoded by HMPREF1123_RS03945.